# Fatty acid metabolism - Hermetia illucens (black soldier fly)
KEGG pathway his01212
Organism: Hermetia illucens (black soldier fly) (Eukaryotes > Animals > Insects > Diptera)
The steps and any description are KEGG's general ones. This genome's genes are matched to them by orthology.
Class: Pathway map

Fatty acid biosynthesis, elongation (module M00083, complete in this genome):
1) Acetyl-[acyl-carrier protein] + Malonyl-[acyl-carrier protein] => Acetoacetyl-[acp]. Acetyl-[acyl-carrier protein] + Malonyl-[acyl-carrier protein] <=> Acetoacetyl-[acp] + CO2 + Acyl-carrier protein (R04355, EC 2.3.1.179, 2.3.1.85). Catalysed by fatty acid synthase, animal type: FASN1 (119651873), FASN3 (119659457); 3-oxoacyl-[acyl-carrier-protein] synthase II: 119660002.
2) Acetoacetyl-[acp] => (3R)-3-Hydroxybutanoyl-[acyl-carrier protein]. (3R)-3-Hydroxybutanoyl-[acyl-carrier protein] + NADP+ <=> Acetoacetyl-[acp] + NADPH + H+ (R04533, EC 2.3.1.85). Catalysed by fatty acid synthase, animal type: FASN1, FASN3.
3) (3R)-3-Hydroxybutanoyl-[acyl-carrier protein] => But-2-enoyl-[acyl-carrier protein]. (3R)-3-Hydroxybutanoyl-[acyl-carrier protein] <=> But-2-enoyl-[acyl-carrier protein] + H2O (R04428, EC 2.3.1.85). Catalysed by fatty acid synthase, animal type: FASN1, FASN3.
4) But-2-enoyl-[acyl-carrier protein] => Butyryl-[acp]. Butyryl-[acp] + NADP+ <=> But-2-enoyl-[acyl-carrier protein] + NADPH + H+ (R04430, EC 2.3.1.85, 1.3.1.-). Catalysed by fatty acid synthase, animal type: FASN1, FASN3; mitochondrial enoyl-[acyl-carrier protein] reductase / trans-2-enoyl-CoA reductase: 119655664.
5) Butyryl-[acp] + Malonyl-[acyl-carrier protein] => 3-Oxohexanoyl-[acp]. Butyryl-[acp] + Malonyl-[acyl-carrier protein] <=> 3-Oxohexanoyl-[acp] + CO2 + Acyl-carrier protein (R04952, EC 2.3.1.179, 2.3.1.85). Catalysed by fatty acid synthase, animal type: FASN1, FASN3; 3-oxoacyl-[acyl-carrier-protein] synthase II: 119660002.
6) 3-Oxohexanoyl-[acp] => (3R)-3-Hydroxyhexanoyl-[acyl-carrier protein]. (3R)-3-Hydroxyhexanoyl-[acyl-carrier protein] + NADP+ <=> 3-Oxohexanoyl-[acp] + NADPH + H+ (R04953, EC 2.3.1.85). Catalysed by fatty acid synthase, animal type: FASN1, FASN3.
7) (3R)-3-Hydroxyhexanoyl-[acyl-carrier protein] => trans-Hex-2-enoyl-[acp]. (3R)-3-Hydroxyhexanoyl-[acyl-carrier protein] <=> trans-Hex-2-enoyl-[acp] + H2O (R04954, EC 2.3.1.85). Catalysed by fatty acid synthase, animal type: FASN1, FASN3.
8) trans-Hex-2-enoyl-[acp] => Hexanoyl-[acp]. Hexanoyl-[acp] + NADP+ <=> trans-Hex-2-enoyl-[acp] + NADPH + H+ (R04956, EC 2.3.1.85, 1.3.1.-). Catalysed by fatty acid synthase, animal type: FASN1, FASN3; mitochondrial enoyl-[acyl-carrier protein] reductase / trans-2-enoyl-CoA reductase: 119655664.
9) Hexanoyl-[acp] + Malonyl-[acyl-carrier protein] => 3-Oxooctanoyl-[acp]. Hexanoyl-[acp] + Malonyl-[acyl-carrier protein] <=> 3-Oxooctanoyl-[acp] + CO2 + Acyl-carrier protein (R04957, EC 2.3.1.179, 2.3.1.85). Catalysed by fatty acid synthase, animal type: FASN1, FASN3; 3-oxoacyl-[acyl-carrier-protein] synthase II: 119660002.
10) 3-Oxooctanoyl-[acp] => (3R)-3-Hydroxyoctanoyl-[acyl-carrier protein]. (3R)-3-Hydroxyoctanoyl-[acyl-carrier protein] + NADP+ <=> 3-Oxooctanoyl-[acp] + NADPH + H+ (R04536, EC 2.3.1.85). Catalysed by fatty acid synthase, animal type: FASN1, FASN3.
11) (3R)-3-Hydroxyoctanoyl-[acyl-carrier protein] => trans-Oct-2-enoyl-[acp]. (3R)-3-Hydroxyoctanoyl-[acyl-carrier protein] <=> trans-Oct-2-enoyl-[acp] + H2O (R04537, EC 2.3.1.85). Catalysed by fatty acid synthase, animal type: FASN1, FASN3.
12) trans-Oct-2-enoyl-[acp] => Octanoyl-[acp]. Octanoyl-[acp] + NADP+ <=> trans-Oct-2-enoyl-[acp] + NADPH + H+ (R04959, EC 2.3.1.85, 1.3.1.-). Catalysed by fatty acid synthase, animal type: FASN1, FASN3; mitochondrial enoyl-[acyl-carrier protein] reductase / trans-2-enoyl-CoA reductase: 119655664.
13) Octanoyl-[acp] + Malonyl-[acyl-carrier protein] => 3-Oxodecanoyl-[acp]. Octanoyl-[acp] + Malonyl-[acyl-carrier protein] <=> 3-Oxodecanoyl-[acp] + CO2 + Acyl-carrier protein (R04960, EC 2.3.1.179, 2.3.1.85). Catalysed by fatty acid synthase, animal type: FASN1, FASN3; 3-oxoacyl-[acyl-carrier-protein] synthase II: 119660002.
14) 3-Oxodecanoyl-[acp] => (3R)-3-Hydroxydecanoyl-[acyl-carrier protein]. (3R)-3-Hydroxydecanoyl-[acyl-carrier protein] + NADP+ <=> 3-Oxodecanoyl-[acp] + NADPH (R04534, EC 2.3.1.85). Catalysed by fatty acid synthase, animal type: FASN1, FASN3.
15) (3R)-3-Hydroxydecanoyl-[acyl-carrier protein] => trans-Dec-2-enoyl-[acp]. (3R)-3-Hydroxydecanoyl-[acyl-carrier protein] <=> trans-Dec-2-enoyl-[acp] + H2O (R04535, EC 2.3.1.85). Catalysed by fatty acid synthase, animal type: FASN1, FASN3.
16) trans-Dec-2-enoyl-[acp] => Decanoyl-[acp]. Decanoyl-[acp] + NADP+ <=> trans-Dec-2-enoyl-[acp] + NADPH + H+ (R04962, EC 2.3.1.85, 1.3.1.-). Catalysed by fatty acid synthase, animal type: FASN1, FASN3; mitochondrial enoyl-[acyl-carrier protein] reductase / trans-2-enoyl-CoA reductase: 119655664.
17) Decanoyl-[acp] + Malonyl-[acyl-carrier protein] => 3-Oxododecanoyl-[acp]. Decanoyl-[acp] + Malonyl-[acyl-carrier protein] <=> 3-Oxododecanoyl-[acp] + CO2 + Acyl-carrier protein (R04963, EC 2.3.1.179, 2.3.1.85). Catalysed by fatty acid synthase, animal type: FASN1, FASN3; 3-oxoacyl-[acyl-carrier-protein] synthase II: 119660002.
18) 3-Oxododecanoyl-[acp] => (3R)-3-Hydroxydodecanoyl-[acyl-carrier protein]. (3R)-3-Hydroxydodecanoyl-[acyl-carrier protein] + NADP+ <=> 3-Oxododecanoyl-[acp] + NADPH + H+ (R04964, EC 2.3.1.85). Catalysed by fatty acid synthase, animal type: FASN1, FASN3.
19) (3R)-3-Hydroxydodecanoyl-[acyl-carrier protein] => trans-Dodec-2-enoyl-[acp]. (3R)-3-Hydroxydodecanoyl-[acyl-carrier protein] <=> trans-Dodec-2-enoyl-[acp] + H2O (R04965, EC 2.3.1.85). Catalysed by fatty acid synthase, animal type: FASN1, FASN3.
20) trans-Dodec-2-enoyl-[acp] => Dodecanoyl-[acyl-carrier protein]. Dodecanoyl-[acyl-carrier protein] + NADP+ <=> trans-Dodec-2-enoyl-[acp] + NADPH + H+ (R04725, EC 2.3.1.85, 1.3.1.-). Catalysed by fatty acid synthase, animal type: FASN1, FASN3; mitochondrial enoyl-[acyl-carrier protein] reductase / trans-2-enoyl-CoA reductase: 119655664.
21) Dodecanoyl-[acyl-carrier protein] + Malonyl-[acyl-carrier protein] => 3-Oxotetradecanoyl-[acp]. Dodecanoyl-[acyl-carrier protein] + Malonyl-[acyl-carrier protein] <=> 3-Oxotetradecanoyl-[acp] + CO2 + Acyl-carrier protein (R04726, EC 2.3.1.179, 2.3.1.85). Catalysed by fatty acid synthase, animal type: FASN1, FASN3; 3-oxoacyl-[acyl-carrier-protein] synthase II: 119660002.
22) 3-Oxotetradecanoyl-[acp] => (3R)-3-Hydroxytetradecanoyl-[acyl-carrier protein]. (3R)-3-Hydroxytetradecanoyl-[acyl-carrier protein] + NADP+ <=> 3-Oxotetradecanoyl-[acp] + NADPH + H+ (R04566, EC 2.3.1.85). Catalysed by fatty acid synthase, animal type: FASN1, FASN3.
23) (3R)-3-Hydroxytetradecanoyl-[acyl-carrier protein] => trans-Tetradec-2-enoyl-[acp]. (3R)-3-Hydroxytetradecanoyl-[acyl-carrier protein] <=> trans-Tetradec-2-enoyl-[acp] + H2O (R04568, EC 2.3.1.85). Catalysed by fatty acid synthase, animal type: FASN1, FASN3.
24) trans-Tetradec-2-enoyl-[acp] => Tetradecanoyl-[acp]. Tetradecanoyl-[acp] + NADP+ <=> trans-Tetradec-2-enoyl-[acp] + NADPH + H+ (R04967, EC 2.3.1.85, 1.3.1.-). Catalysed by fatty acid synthase, animal type: FASN1, FASN3; mitochondrial enoyl-[acyl-carrier protein] reductase / trans-2-enoyl-CoA reductase: 119655664.
25) Tetradecanoyl-[acp] + Malonyl-[acyl-carrier protein] => 3-Oxohexadecanoyl-[acp]. Tetradecanoyl-[acp] + Malonyl-[acyl-carrier protein] <=> 3-Oxohexadecanoyl-[acp] + CO2 + Acyl-carrier protein (R04968, EC 2.3.1.179, 2.3.1.85). Catalysed by fatty acid synthase, animal type: FASN1, FASN3; 3-oxoacyl-[acyl-carrier-protein] synthase II: 119660002.
26) 3-Oxohexadecanoyl-[acp] => (3R)-3-Hydroxypalmitoyl-[acyl-carrier protein]. (3R)-3-Hydroxypalmitoyl-[acyl-carrier protein] + NADP+ <=> 3-Oxohexadecanoyl-[acp] + NADPH + H+ (R04543, EC 2.3.1.85). Catalysed by fatty acid synthase, animal type: FASN1, FASN3.
27) (3R)-3-Hydroxypalmitoyl-[acyl-carrier protein] => trans-Hexadec-2-enoyl-[acp]. (3R)-3-Hydroxypalmitoyl-[acyl-carrier protein] <=> trans-Hexadec-2-enoyl-[acp] + H2O (R04544, EC 2.3.1.85). Catalysed by fatty acid synthase, animal type: FASN1, FASN3.
28) trans-Hexadec-2-enoyl-[acp] => Hexadecanoyl-[acp]. Hexadecanoyl-[acp] + NADP+ <=> trans-Hexadec-2-enoyl-[acp] + NADPH + H+ (R04970, EC 2.3.1.85, 1.3.1.-). Catalysed by fatty acid synthase, animal type: FASN1, FASN3; mitochondrial enoyl-[acyl-carrier protein] reductase / trans-2-enoyl-CoA reductase: 119655664.

beta-Oxidation (module M00087, complete in this genome):
1) Palmitoyl-CoA => trans-Hexadec-2-enoyl-CoA. Palmitoyl-CoA + FAD <=> trans-Hexadec-2-enoyl-CoA + FADH2 (R01279, EC 1.3.3.6, 1.3.8.7, 1.3.8.9). Catalysed by acyl-CoA oxidase: 119652145, Acox3 (119653048), ACOX1 (119653626), 119661275; acyl-CoA dehydrogenase: 119650158, 119650159, 119655198; very long chain acyl-CoA dehydrogenase: Acadvl (119651165).
2) trans-Hexadec-2-enoyl-CoA <=> (S)-3-Hydroxyhexadecanoyl-CoA. (S)-3-Hydroxyhexadecanoyl-CoA <=> trans-Hexadec-2-enoyl-CoA + H2O (R04738, EC 4.2.1.17). Catalysed by enoyl-CoA hydratase: Echs1 (119654997); enoyl-CoA hydratase / long-chain 3-hydroxyacyl-CoA dehydrogenase: Mtpalpha (119650780).
3) (S)-3-Hydroxyhexadecanoyl-CoA <=> 3-Oxopalmitoyl-CoA. (S)-3-Hydroxyhexadecanoyl-CoA + NAD+ <=> 3-Oxopalmitoyl-CoA + NADH + H+ (R04737, EC 1.1.1.211, 1.1.1.35). Catalysed by 3-hydroxyacyl-CoA dehydrogenase: 119653729; enoyl-CoA hydratase / long-chain 3-hydroxyacyl-CoA dehydrogenase: Mtpalpha.
4) 3-Oxopalmitoyl-CoA <=> Tetradecanoyl-CoA + Acetyl-CoA. Tetradecanoyl-CoA + Acetyl-CoA <=> CoA + 3-Oxopalmitoyl-CoA (R03991, EC 2.3.1.16). Catalysed by acetyl-CoA acyltransferase 2: yip2 (119659093); acetyl-CoA acyltransferase: Mtpbeta (119655372).
5) Tetradecanoyl-CoA => trans-Tetradec-2-enoyl-CoA. Tetradecanoyl-CoA + FAD <=> trans-Tetradec-2-enoyl-CoA + FADH2 (R03990, EC 1.3.3.6, 1.3.8.7, 1.3.8.9). Catalysed by acyl-CoA oxidase: 119652145, Acox3, ACOX1, 119661275; acyl-CoA dehydrogenase: 119650158, 119650159, 119655198; very long chain acyl-CoA dehydrogenase: Acadvl.
6) trans-Tetradec-2-enoyl-CoA <=> (S)-3-Hydroxytetradecanoyl-CoA. (S)-3-Hydroxytetradecanoyl-CoA <=> trans-Tetradec-2-enoyl-CoA + H2O (R04740, EC 4.2.1.17). Catalysed by enoyl-CoA hydratase: Echs1; enoyl-CoA hydratase / long-chain 3-hydroxyacyl-CoA dehydrogenase: Mtpalpha.
7) (S)-3-Hydroxytetradecanoyl-CoA <=> 3-Oxotetradecanoyl-CoA. (S)-3-Hydroxytetradecanoyl-CoA + NAD+ <=> 3-Oxotetradecanoyl-CoA + NADH (R04739, EC 1.1.1.211, 1.1.1.35). Catalysed by 3-hydroxyacyl-CoA dehydrogenase: 119653729; enoyl-CoA hydratase / long-chain 3-hydroxyacyl-CoA dehydrogenase: Mtpalpha.
8) 3-Oxotetradecanoyl-CoA <=> Lauroyl-CoA + Acetyl-CoA. Lauroyl-CoA + Acetyl-CoA <=> CoA + 3-Oxotetradecanoyl-CoA (R03858, EC 2.3.1.16). Catalysed by acetyl-CoA acyltransferase 2: yip2; acetyl-CoA acyltransferase: Mtpbeta.
9) Lauroyl-CoA => 2-trans-Dodecenoyl-CoA. Lauroyl-CoA + FAD <=> 2-trans-Dodecenoyl-CoA + FADH2 (R03857, EC 1.3.3.6, 1.3.8.7). Catalysed by acyl-CoA oxidase: 119652145, Acox3, ACOX1, 119661275; acyl-CoA dehydrogenase: 119650158, 119650159, 119655198.
10) 2-trans-Dodecenoyl-CoA <=> (S)-3-Hydroxydodecanoyl-CoA. (S)-3-Hydroxydodecanoyl-CoA <=> 2-trans-Dodecenoyl-CoA + H2O (R04170, EC 4.2.1.17). Catalysed by enoyl-CoA hydratase: Echs1; enoyl-CoA hydratase / long-chain 3-hydroxyacyl-CoA dehydrogenase: Mtpalpha.
11) (S)-3-Hydroxydodecanoyl-CoA <=> 3-Oxododecanoyl-CoA. (S)-3-Hydroxydodecanoyl-CoA + NAD+ <=> 3-Oxododecanoyl-CoA + NADH + H+ (R04741, EC 1.1.1.211, 1.1.1.35). Catalysed by 3-hydroxyacyl-CoA dehydrogenase: 119653729; enoyl-CoA hydratase / long-chain 3-hydroxyacyl-CoA dehydrogenase: Mtpalpha.
12) 3-Oxododecanoyl-CoA <=> Decanoyl-CoA + Acetyl-CoA. Decanoyl-CoA + Acetyl-CoA <=> CoA + 3-Oxododecanoyl-CoA (R04742, EC 2.3.1.16). Catalysed by acetyl-CoA acyltransferase 2: yip2; acetyl-CoA acyltransferase: Mtpbeta.
13) Decanoyl-CoA => trans-Dec-2-enoyl-CoA. Decanoyl-CoA + FAD <=> trans-Dec-2-enoyl-CoA + FADH2 (R04754, EC 1.3.3.6, 1.3.8.7). Catalysed by acyl-CoA oxidase: 119652145, Acox3, ACOX1, 119661275; acyl-CoA dehydrogenase: 119650158, 119650159, 119655198.
14) trans-Dec-2-enoyl-CoA <=> (S)-Hydroxydecanoyl-CoA. (S)-Hydroxydecanoyl-CoA <=> trans-Dec-2-enoyl-CoA + H2O (R04744, EC 4.2.1.17). Catalysed by enoyl-CoA hydratase: Echs1; enoyl-CoA hydratase / long-chain 3-hydroxyacyl-CoA dehydrogenase: Mtpalpha.
15) (S)-Hydroxydecanoyl-CoA <=> 3-Oxodecanoyl-CoA. (S)-Hydroxydecanoyl-CoA + NAD+ <=> 3-Oxodecanoyl-CoA + NADH + H+ (R04743, EC 1.1.1.211, 1.1.1.35). Catalysed by 3-hydroxyacyl-CoA dehydrogenase: 119653729; enoyl-CoA hydratase / long-chain 3-hydroxyacyl-CoA dehydrogenase: Mtpalpha.
16) 3-Oxodecanoyl-CoA <=> Octanoyl-CoA + Acetyl-CoA. Octanoyl-CoA + Acetyl-CoA <=> CoA + 3-Oxodecanoyl-CoA (R03778, EC 2.3.1.16). Catalysed by acetyl-CoA acyltransferase 2: yip2; acetyl-CoA acyltransferase: Mtpbeta.
17) Octanoyl-CoA => trans-Oct-2-enoyl-CoA. Octanoyl-CoA + FAD <=> trans-Oct-2-enoyl-CoA + FADH2 (R03777, EC 1.3.3.6, 1.3.8.7). Catalysed by acyl-CoA oxidase: 119652145, Acox3, ACOX1, 119661275; acyl-CoA dehydrogenase: 119650158, 119650159, 119655198.
18) trans-Oct-2-enoyl-CoA <=> (S)-3-Hydroxyoctanoyl-CoA. (S)-3-Hydroxyoctanoyl-CoA <=> trans-Oct-2-enoyl-CoA + H2O (R04746, EC 4.2.1.17). Catalysed by enoyl-CoA hydratase: Echs1; enoyl-CoA hydratase / long-chain 3-hydroxyacyl-CoA dehydrogenase: Mtpalpha.
19) (S)-3-Hydroxyoctanoyl-CoA <=> 3-Oxooctanoyl-CoA. (S)-3-Hydroxyoctanoyl-CoA + NAD+ <=> 3-Oxooctanoyl-CoA + NADH + H+ (R04745, EC 1.1.1.211, 1.1.1.35). Catalysed by 3-hydroxyacyl-CoA dehydrogenase: 119653729; enoyl-CoA hydratase / long-chain 3-hydroxyacyl-CoA dehydrogenase: Mtpalpha.
20) 3-Oxooctanoyl-CoA <=> Hexanoyl-CoA + Acetyl-CoA. Hexanoyl-CoA + Acetyl-CoA <=> CoA + 3-Oxooctanoyl-CoA (R04747, EC 2.3.1.16). Catalysed by acetyl-CoA acyltransferase 2: yip2; acetyl-CoA acyltransferase: Mtpbeta.
21) Hexanoyl-CoA => trans-Hex-2-enoyl-CoA. Hexanoyl-CoA + FAD <=> trans-Hex-2-enoyl-CoA + FADH2 (R04751, EC 1.3.3.6, 1.3.8.1, 1.3.8.5, 1.3.8.7). Catalysed by acyl-CoA oxidase: 119652145, Acox3, ACOX1, 119661275; butyryl-CoA dehydrogenase: 119652461, Arc42 (119659577); acyl-CoA dehydrogenase: 119650158, 119650159, 119655198; short-chain 2-methylacyl-CoA dehydrogenase: 119648381.
22) trans-Hex-2-enoyl-CoA <=> (S)-Hydroxyhexanoyl-CoA. (S)-Hydroxyhexanoyl-CoA <=> trans-Hex-2-enoyl-CoA + H2O (R04749, EC 4.2.1.17). Catalysed by enoyl-CoA hydratase: Echs1; enoyl-CoA hydratase / long-chain 3-hydroxyacyl-CoA dehydrogenase: Mtpalpha.
23) (S)-Hydroxyhexanoyl-CoA <=> 3-Oxohexanoyl-CoA. (S)-Hydroxyhexanoyl-CoA + NAD+ <=> 3-Oxohexanoyl-CoA + NADH + H+ (R04748, EC 1.1.1.211, 1.1.1.35). Catalysed by 3-hydroxyacyl-CoA dehydrogenase: 119653729; enoyl-CoA hydratase / long-chain 3-hydroxyacyl-CoA dehydrogenase: Mtpalpha.
24) 3-Oxohexanoyl-CoA <=> Butanoyl-CoA + Acetyl-CoA. Acetyl-CoA + Butanoyl-CoA <=> CoA + 3-Oxohexanoyl-CoA (R01177, EC 2.3.1.16, 2.3.1.9). Catalysed by acetyl-CoA C-acetyltransferase: Acat2 (119649954), Acat1 (119654848); acetyl-CoA acyltransferase 2: yip2; acetyl-CoA acyltransferase: Mtpbeta.
25) Butanoyl-CoA <=> Crotonoyl-CoA. Butanoyl-CoA + FAD <=> FADH2 + Crotonoyl-CoA (R01175, EC 1.3.3.6, 1.3.8.1, 1.3.8.7). Catalysed by acyl-CoA oxidase: 119652145, Acox3, ACOX1, 119661275; butyryl-CoA dehydrogenase: 119652461, Arc42; acyl-CoA dehydrogenase: 119650158, 119650159, 119655198; short-chain 2-methylacyl-CoA dehydrogenase: 119648381.
26) Crotonoyl-CoA <=> (S)-3-Hydroxybutanoyl-CoA. (S)-3-Hydroxybutanoyl-CoA <=> Crotonoyl-CoA + H2O (R03026, EC 4.2.1.17). Catalysed by enoyl-CoA hydratase: Echs1; enoyl-CoA hydratase / long-chain 3-hydroxyacyl-CoA dehydrogenase: Mtpalpha.
27) (S)-3-Hydroxybutanoyl-CoA <=> Acetoacetyl-CoA. (S)-3-Hydroxybutanoyl-CoA + NAD+ <=> Acetoacetyl-CoA + NADH + H+ (R01975, EC 1.1.1.35). Catalysed by 3-hydroxyacyl-CoA dehydrogenase: 119653729.
28) Acetoacetyl-CoA <=> Acetyl-CoA. 2 Acetyl-CoA <=> CoA + Acetoacetyl-CoA (R00238, EC 2.3.1.16, 2.3.1.9). Catalysed by acetyl-CoA C-acetyltransferase: Acat2, Acat1; acetyl-CoA acyltransferase 2: yip2; acetyl-CoA acyltransferase: Mtpbeta.

Fatty acid elongation in mitochondria (module M00085, complete in this genome):
1) Acyl-CoA + Acetyl-CoA => 3-Oxoacyl-CoA. Acyl-CoA + Acetyl-CoA <=> CoA + 3-Oxoacyl-CoA (R00391, EC 2.3.1.16). Catalysed by acetyl-CoA acyltransferase 2: yip2; acetyl-CoA acyltransferase: Mtpbeta.
2) 3-Oxoacyl-CoA => (3S)-3-Hydroxyacyl-CoA. (3S)-3-Hydroxyacyl-CoA + NAD+ <=> 3-Oxoacyl-CoA + NADH + H+ (R01778, EC 1.1.1.211, 1.1.1.35). Catalysed by 3-hydroxyacyl-CoA dehydrogenase: 119653729; enoyl-CoA hydratase / long-chain 3-hydroxyacyl-CoA dehydrogenase: Mtpalpha.
3) (3S)-3-Hydroxyacyl-CoA => trans-2,3-Dehydroacyl-CoA. (3S)-3-Hydroxyacyl-CoA <=> trans-2,3-Dehydroacyl-CoA + H2O (R02685, EC 4.2.1.17). Catalysed by enoyl-CoA hydratase: Echs1; enoyl-CoA hydratase / long-chain 3-hydroxyacyl-CoA dehydrogenase: Mtpalpha.
4) trans-2,3-Dehydroacyl-CoA => Acyl-CoA. Acyl-CoA + NADP+ <=> trans-2,3-Dehydroacyl-CoA + NADPH + H+ (R07162, EC 1.3.1.38). Catalysed by mitochondrial enoyl-[acyl-carrier protein] reductase / trans-2-enoyl-CoA reductase: 119655664.
5) From the substrate of step 1: Butanoyl-CoA + Acetyl-CoA <=> 3-Oxohexanoyl-CoA. Reaction R01177 (Acat2, Acat1, yip2, Mtpbeta), as in step 24 of module M00087.
6) 3-Oxohexanoyl-CoA <=> (S)-Hydroxyhexanoyl-CoA. Reaction R04748 (119653729, Mtpalpha), as in step 23 of module M00087.
7) (S)-Hydroxyhexanoyl-CoA <=> trans-Hex-2-enoyl-CoA. Reaction R04749 (Echs1, Mtpalpha), as in step 22 of module M00087.
8) trans-Hex-2-enoyl-CoA => Hexanoyl-CoA. trans-Hex-2-enoyl-CoA + NADPH + H+ <=> Hexanoyl-CoA + NADP+ (R06985, EC 1.3.1.38). Catalysed by mitochondrial enoyl-[acyl-carrier protein] reductase / trans-2-enoyl-CoA reductase: 119655664.
9) Hexanoyl-CoA + Acetyl-CoA <=> 3-Oxooctanoyl-CoA. Reaction R04747 (yip2, Mtpbeta), as in step 20 of module M00087.
10) 3-Oxooctanoyl-CoA <=> (S)-3-Hydroxyoctanoyl-CoA. Reaction R04745 (119653729, Mtpalpha), as in step 19 of module M00087.
11) (S)-3-Hydroxyoctanoyl-CoA <=> trans-Oct-2-enoyl-CoA. Reaction R04746 (Echs1, Mtpalpha), as in step 18 of module M00087.
12) trans-Oct-2-enoyl-CoA => Octanoyl-CoA. Octanoyl-CoA + NADP+ <=> trans-Oct-2-enoyl-CoA + NADPH + H+ (R03776, EC 1.3.1.38). Catalysed by mitochondrial enoyl-[acyl-carrier protein] reductase / trans-2-enoyl-CoA reductase: 119655664.
13) Octanoyl-CoA + Acetyl-CoA <=> 3-Oxodecanoyl-CoA. Reaction R03778 (yip2, Mtpbeta), as in step 16 of module M00087.
14) 3-Oxodecanoyl-CoA <=> (S)-Hydroxydecanoyl-CoA. Reaction R04743 (119653729, Mtpalpha), as in step 15 of module M00087.
15) (S)-Hydroxydecanoyl-CoA <=> trans-Dec-2-enoyl-CoA. Reaction R04744 (Echs1, Mtpalpha), as in step 14 of module M00087.
16) trans-Dec-2-enoyl-CoA => Decanoyl-CoA. Decanoyl-CoA + NADP+ <=> trans-Dec-2-enoyl-CoA + NADPH + H+ (R04753, EC 1.3.1.38). Catalysed by mitochondrial enoyl-[acyl-carrier protein] reductase / trans-2-enoyl-CoA reductase: 119655664.
17) Decanoyl-CoA + Acetyl-CoA <=> 3-Oxododecanoyl-CoA. Reaction R04742 (yip2, Mtpbeta), as in step 12 of module M00087.
18) 3-Oxododecanoyl-CoA <=> (S)-3-Hydroxydodecanoyl-CoA. Reaction R04741 (119653729, Mtpalpha), as in step 11 of module M00087.
19) (S)-3-Hydroxydodecanoyl-CoA <=> 2-trans-Dodecenoyl-CoA. Reaction R04170 (Echs1, Mtpalpha), as in step 10 of module M00087.
20) 2-trans-Dodecenoyl-CoA => Lauroyl-CoA. Lauroyl-CoA + NADP+ <=> 2-trans-Dodecenoyl-CoA + NADPH + H+ (R03856, EC 1.3.1.38). Catalysed by mitochondrial enoyl-[acyl-carrier protein] reductase / trans-2-enoyl-CoA reductase: 119655664.
21) Lauroyl-CoA + Acetyl-CoA <=> 3-Oxotetradecanoyl-CoA. Reaction R03858 (yip2, Mtpbeta), as in step 8 of module M00087.
22) 3-Oxotetradecanoyl-CoA <=> (S)-3-Hydroxytetradecanoyl-CoA. Reaction R04739 (119653729, Mtpalpha), as in step 7 of module M00087.
23) (S)-3-Hydroxytetradecanoyl-CoA <=> trans-Tetradec-2-enoyl-CoA. Reaction R04740 (Echs1, Mtpalpha), as in step 6 of module M00087.
24) trans-Tetradec-2-enoyl-CoA => Tetradecanoyl-CoA. Tetradecanoyl-CoA + NADP+ <=> trans-Tetradec-2-enoyl-CoA + NADPH + H+ (R03989, EC 1.3.1.38). Catalysed by mitochondrial enoyl-[acyl-carrier protein] reductase / trans-2-enoyl-CoA reductase: 119655664.
25) Tetradecanoyl-CoA + Acetyl-CoA <=> 3-Oxopalmitoyl-CoA. Reaction R03991 (yip2, Mtpbeta), as in step 4 of module M00087.
26) 3-Oxopalmitoyl-CoA <=> (S)-3-Hydroxyhexadecanoyl-CoA. Reaction R04737 (119653729, Mtpalpha), as in step 3 of module M00087.
27) (S)-3-Hydroxyhexadecanoyl-CoA <=> trans-Hexadec-2-enoyl-CoA. Reaction R04738 (Echs1, Mtpalpha), as in step 2 of module M00087.
28) trans-Hexadec-2-enoyl-CoA => Palmitoyl-CoA. Palmitoyl-CoA + NADP+ <=> trans-Hexadec-2-enoyl-CoA + NADPH + H+ (R01278, EC 1.3.1.38). Catalysed by mitochondrial enoyl-[acyl-carrier protein] reductase / trans-2-enoyl-CoA reductase: 119655664.

beta-Oxidation, peroxisome, VLCFA (module M00861, complete in this genome):
1) (6Z,9Z,12Z,15Z,18Z,21Z)-Tetracosahexaenoyl-CoA => (2E,6Z,9Z,12Z,15Z,18Z,21Z)-Tetracosaheptaenoyl-CoA. (6Z,9Z,12Z,15Z,18Z,21Z)-Tetracosahexaenoyl-CoA + Oxygen <=> (2E,6Z,9Z,12Z,15Z,18Z,21Z)-Tetracosaheptaenoyl-CoA + Hydrogen peroxide (R07934, EC 1.3.3.6). Catalysed by acyl-CoA oxidase: 119652145, Acox3, ACOX1, 119661275.
2) (2E,6Z,9Z,12Z,15Z,18Z,21Z)-Tetracosaheptaenoyl-CoA => (3R,6Z,9Z,12Z,15Z,18Z,21Z)-3-Hydroxytetracosahexaenoyl-CoA. (3R,6Z,9Z,12Z,15Z,18Z,21Z)-3-Hydroxytetracosahexaenoyl-CoA <=> (2E,6Z,9Z,12Z,15Z,18Z,21Z)-Tetracosaheptaenoyl-CoA + H2O (R07935, EC 4.2.1.119). Catalysed by (3R)-3-hydroxyacyl-CoA dehydrogenase / 3a,7a,12a-trihydroxy-5b-cholest-24-enoyl-CoA hydratase / enoyl-CoA hydratase 2: Mfe2 (119648611).
3) (3R,6Z,9Z,12Z,15Z,18Z,21Z)-3-Hydroxytetracosahexaenoyl-CoA => (6Z,9Z,12Z,15Z,18Z,21Z)-3-Oxotetracosahexaenoyl-CoA. (3R,6Z,9Z,12Z,15Z,18Z,21Z)-3-Hydroxytetracosahexaenoyl-CoA + NAD+ <=> (6Z,9Z,12Z,15Z,18Z,21Z)-3-Oxotetracosahexaenoyl-CoA + NADH + H+ (R07936, EC 1.1.1.-). Catalysed by (3R)-3-hydroxyacyl-CoA dehydrogenase / 3a,7a,12a-trihydroxy-5b-cholest-24-enoyl-CoA hydratase / enoyl-CoA hydratase 2: Mfe2.
4) (6Z,9Z,12Z,15Z,18Z,21Z)-3-Oxotetracosahexaenoyl-CoA => (4Z,7Z,10Z,13Z,16Z,19Z)-Docosahexaenoyl-CoA. (4Z,7Z,10Z,13Z,16Z,19Z)-Docosahexaenoyl-CoA + Acetyl-CoA <=> CoA + (6Z,9Z,12Z,15Z,18Z,21Z)-3-Oxotetracosahexaenoyl-CoA (R07937, EC 2.3.1.176). Catalysed by sterol carrier protein 2: ScpX (119647125).
5) New starting compound: (6Z,9Z,12Z,15Z,18Z)-Tetracosapentaenoyl-CoA => (2E,6Z,9Z,12Z,15Z,18Z)-Tetracosahexaenoyl-CoA. (6Z,9Z,12Z,15Z,18Z)-Tetracosapentaenoyl-CoA + Oxygen <=> (2E,6Z,9Z,12Z,15Z,18Z)-Tetracosahexaenoyl-CoA + Hydrogen peroxide (R07950, EC 1.3.3.6). Catalysed by acyl-CoA oxidase: 119652145, Acox3, ACOX1, 119661275.
6) (2E,6Z,9Z,12Z,15Z,18Z)-Tetracosahexaenoyl-CoA => (3R,6Z,9Z,12Z,15Z,18Z)-3-Hydroxytetracosapentaenoyl-CoA. (3R,6Z,9Z,12Z,15Z,18Z)-3-Hydroxytetracosapentaenoyl-CoA <=> (2E,6Z,9Z,12Z,15Z,18Z)-Tetracosahexaenoyl-CoA + H2O (R07951, EC 4.2.1.119). Catalysed by (3R)-3-hydroxyacyl-CoA dehydrogenase / 3a,7a,12a-trihydroxy-5b-cholest-24-enoyl-CoA hydratase / enoyl-CoA hydratase 2: Mfe2.
7) (3R,6Z,9Z,12Z,15Z,18Z)-3-Hydroxytetracosapentaenoyl-CoA => (6Z,9Z,12Z,15Z,18Z)-3-Oxotetracosapentaenoyl-CoA. (3R,6Z,9Z,12Z,15Z,18Z)-3-Hydroxytetracosapentaenoyl-CoA + NAD+ <=> (6Z,9Z,12Z,15Z,18Z)-3-Oxotetracosapentaenoyl-CoA + NADH + H+ (R07952, EC 1.1.1.-). Catalysed by (3R)-3-hydroxyacyl-CoA dehydrogenase / 3a,7a,12a-trihydroxy-5b-cholest-24-enoyl-CoA hydratase / enoyl-CoA hydratase 2: Mfe2.
8) (6Z,9Z,12Z,15Z,18Z)-3-Oxotetracosapentaenoyl-CoA => (4Z,7Z,10Z,13Z,16Z)-Docosapentaenoyl-CoA. (4Z,7Z,10Z,13Z,16Z)-Docosapentaenoyl-CoA + Acetyl-CoA <=> CoA + (6Z,9Z,12Z,15Z,18Z)-3-Oxotetracosapentaenoyl-CoA (R07953, EC 2.3.1.176). Catalysed by sterol carrier protein 2: ScpX.

Fatty acid biosynthesis, initiation (module M00082, complete in this genome):
1) Acetyl-CoA => Malonyl-CoA. ATP + Acetyl-CoA + HCO3- <=> ADP + Orthophosphate + Malonyl-CoA (R00742, EC 6.4.1.2). Catalysed by acetyl-CoA carboxylase / biotin carboxylase 1: ACC (119654073).
2) Malonyl-CoA => Malonyl-[acyl-carrier protein]. Malonyl-CoA + Acyl-carrier protein <=> CoA + Malonyl-[acyl-carrier protein] (R01626, EC 2.3.1.39, 2.3.1.85). Catalysed by [acyl-carrier-protein] S-malonyltransferase: beg (119648153); fatty acid synthase, animal type: FASN1, FASN3.
3) From the substrate of step 1: Acetyl-CoA => Acetyl-[acyl-carrier protein]. Acetyl-CoA + Acyl-carrier protein <=> CoA + Acetyl-[acyl-carrier protein] (R01624, EC 2.3.1.85). Catalysed by fatty acid synthase, animal type: FASN1, FASN3.
4) Acetyl-[acyl-carrier protein] + Malonyl-[acyl-carrier protein] => Acetoacetyl-[acp]. Reaction R04355 (FASN1, FASN3, 119660002), as in step 1 of module M00083.

Further reactions:
* Hexadecanoic acid => Palmitoyl-CoA. ATP + Hexadecanoic acid + CoA <=> AMP + Palmitoyl-CoA + Diphosphate (R01280, EC 6.2.1.3). Catalysed by long-chain-fatty-acid---CoA ligase: 119650462, Acsl (119653539); long-chain-fatty-acid---CoA ligase: bgm (119650968), 119651533, 119651695.
* Hexadecanoyl-[acp] => Hexadecanoic acid. Hexadecanoyl-[acp] + H2O <=> Acyl-carrier protein + Hexadecanoic acid (R01706, EC 2.3.1.85). Catalysed by fatty acid synthase, animal type: FASN1, FASN3.
* Hexadecanoyl-[acp] => 3-Oxostearoyl-[acp]. Hexadecanoyl-[acp] + Malonyl-[acyl-carrier protein] <=> 3-Oxostearoyl-[acp] + Acyl-carrier protein + CO2 (R07762, EC 2.3.1.179, 2.3.1.199). Catalysed by 3-oxoacyl-[acyl-carrier-protein] synthase II: 119660002; elongation of very long chain fatty acids protein 6: Baldspot (119647793).
* Palmitoyl-CoA => Hexadecanoic acid. Palmitoyl-CoA + H2O <=> CoA + Hexadecanoic acid (R01274, EC 3.1.2.22). Catalysed by palmitoyl-protein thioesterase: Ppt2 (119651231), Ppt1 (119657103).
* Palmitoyl-CoA => 3-Oxostearoyl-CoA. Malonyl-CoA + Palmitoyl-CoA <=> 3-Oxostearoyl-CoA + CoA + CO2 (R07758, EC 2.3.1.199). Catalysed by elongation of very long chain fatty acids protein 6: Baldspot.
* 3-Oxostearoyl-CoA => 3-Hydroxyoctadecanoyl-CoA. 3-Oxostearoyl-CoA + NADPH + H+ <=> 3-Hydroxyoctadecanoyl-CoA + NADP+ (R07759, EC 1.1.1.330). Catalysed by 17beta-estradiol 17-dehydrogenase / very-long-chain 3-oxoacyl-CoA reductase: spidey (119657766).
* 3-Hydroxyoctadecanoyl-CoA => (2E)-Octadecenoyl-CoA. 3-Hydroxyoctadecanoyl-CoA <=> (2E)-Octadecenoyl-CoA + H2O (R07760, EC 4.2.1.134). Catalysed by very-long-chain (3R)-3-hydroxyacyl-CoA dehydratase: Hacd1 (119658717), Hacd2 (119660987).
* (2E)-Octadecenoyl-CoA => Stearoyl-CoA. (2E)-Octadecenoyl-CoA + NADPH + H+ <=> Stearoyl-CoA + NADP+ (R07761, EC 1.3.1.93). Catalysed by very-long-chain enoyl-CoA reductase: Sc2 (119655714).
* Links Stearoyl-CoA and Oleoyl-CoA. Stearoyl-CoA + 2 Ferrocytochrome b5 + Oxygen + 2 H+ <=> Oleoyl-CoA + 2 Ferricytochrome b5 + 2 H2O (R02222, EC 1.14.19.1). Catalysed by stearoyl-CoA desaturase (Delta-9 desaturase): 119651226, 119652780, 119653014, 119653015, 119653016, 119657178.
* L-Palmitoylcarnitine => Palmitoyl-CoA. Palmitoyl-CoA + L-Carnitine <=> CoA + L-Palmitoylcarnitine (R01923, EC 2.3.1.21). Catalysed by carnitine O-palmitoyltransferase 1, liver isoform: whd (119650606); carnitine O-palmitoyltransferase 2: CPT2 (119659200).
* Malonate => Malonyl-CoA. ATP + Malonate + CoA <=> AMP + Diphosphate + Malonyl-CoA (R12300, EC 6.2.1.76, 6.2.1.-). Catalysed by malonyl-CoA/methylmalonyl-CoA synthetase: Acsf3 (119654292).

Other genes on the map:
* Elovl7 (119650809): elongation of very long chain fatty acids protein [K10250; EC 2.3.1.199]
* 119652910: elongation of very long chain fatty acids protein AAEL008004 isoform X1 [K10250; EC 2.3.1.199]
* 119652966: elongation of very long chain fatty acids protein [K10250; EC 2.3.1.199]
* 119654929: elongation of very long chain fatty acids protein-like [K10250; EC 2.3.1.199]
* 119657774: estradiol 17-beta-dehydrogenase 8 [K13370; EC 1.1.1.62, 1.1.1.239]

Modules complete in this genome:
* beta-Oxidation, acyl-CoA synthesis (M00086)
* Fatty acid elongation in endoplasmic reticulum (M00415)
* Fatty acid biosynthesis, initiation (M00082)
* Fatty acid biosynthesis, elongation (M00083)
* Fatty acid elongation in mitochondria (M00085)
* beta-Oxidation (M00087)
* beta-Oxidation, peroxisome, VLCFA (M00861)
